Pentose phosphate pathway in an organism or community that the file does not name
Subsystem of Pseudomonas_E_iridis_S35_bc30_testmultiplegenomes (TheMEMOLab/SalmonMicrobialGenomeAtlas_SMGA), a genome-scale metabolic model of an organism or community that the file does not name. It holds 22 reactions and 22 genes.
The model file names no subsystems; reactions are grouped by the subsystem or pathway that their identifiers have in BiGG, VMH, KEGG or MetaCyc, so a group may be only a fragment of its pathway.

reaction | equation | compartment | EC | gene rule | PMID
R_rxn00772: ATP D ribose 5 phosphotransferase | ATP + D-Ribose → H+ + ADP + Alpha-D-Ribose 5-phosphate | cytosol | 2.7.1.15 | Pseudomonas_E_iridis_S35_bc30__testmultiplegenomes.RAST.CDS.3518 | -
R_rxn00770: ATP D ribose 5 phosphate diphosphotransferase | ATP + Alpha-D-Ribose 5-phosphate ⇌ H+ + AMP + 5-Phospho-alpha-D-ribose 1-diphosphate | cytosol | 2.7.6.1 | Pseudomonas_E_iridis_S35_bc30__testmultiplegenomes.RAST.CDS.731 | -
R_rxn00777: D ribose 5 phosphate aldose ketose isomerase | Alpha-D-Ribose 5-phosphate ⇌ D-Ribulose 5-phosphate | cytosol | 5.3.1.6 | Pseudomonas_E_iridis_S35_bc30__testmultiplegenomes.RAST.CDS.90 | -
R_rxn01116: D Ribulose 5 phosphate 3 epimerase | D-Ribulose 5-phosphate ⇌ D-Xylulose 5-phosphate | cytosol | 5.1.3.1 | Pseudomonas_E_iridis_S35_bc30__testmultiplegenomes.RAST.CDS.361 | -
R_rxn01200: Sedoheptulose 7 phosphate D glyceraldehyde 3 phosphate glycolaldehyde transferase | Glyceraldehyde 3-phosphate + Sedoheptulose 7-phosphate ⇌ Alpha-D-Ribose 5-phosphate + D-Xylulose 5-phosphate | cytosol | 2.2.1.1 | Pseudomonas_E_iridis_S35_bc30__testmultiplegenomes.RAST.CDS.213 | -
R_rxn01108: beta D Glucose NAD plus 1 oxoreductase | Nicotinamide adenine dinucleotide + glc_bD ⇌ H+ + Nicotinamide adenine dinucleotide - reduced + D Glucono 1 5 lactone | cytosol | 1.1.1.118, 1.1.1.47 | Pseudomonas_E_iridis_S35_bc30__testmultiplegenomes.RAST.CDS.3608 | -
R_rxn01107: D Glucono 1 5 lactone lactonohydrolase | H2O + D Glucono 1 5 lactone → H+ + D-Gluconate | cytosol | 3.1.1.17 | Pseudomonas_E_iridis_S35_bc30__testmultiplegenomes.RAST.CDS.2665 or Pseudomonas_E_iridis_S35_bc30__testmultiplegenomes.RAST.CDS.3174 | -
R_rxn01121: D gluconate hydro lyase 2 dehydro 3 deoxy D gluconate forming | D-Gluconate → H2O + 2-Dehydro-3-deoxy-D-gluconate | cytosol | 4.2.1.140, 4.2.1.39 | Pseudomonas_E_iridis_S35_bc30__testmultiplegenomes.RAST.CDS.2186 | -
R_rxn01123: ATP 2 dehydro 3 deoxy D gluconate 6 phosphotransferase | ATP + 2-Dehydro-3-deoxy-D-gluconate → H+ + ADP + 2-Dehydro-3-deoxy-D-gluconate 6-phosphate | cytosol | 2.7.1.178, 2.7.1.45 | Pseudomonas_E_iridis_S35_bc30__testmultiplegenomes.RAST.CDS.2376 | -
R_rxn03884: 2 dehydro 3 deoxy D gluconate 6 phosphate D glyceraldehyde 3 phosphate lyase | 2-Dehydro-3-deoxy-D-gluconate 6-phosphate → Pyruvate + Glyceraldehyde 3-phosphate | cytosol | 4.1.2.-, 4.1.2.14 | Pseudomonas_E_iridis_S35_bc30__testmultiplegenomes.RAST.CDS.1163 | -
R_rxn01333: sedoheptulose 7 phosphate D glyceraldehyde 3 phosphate glyceronetransferase | Glyceraldehyde 3-phosphate + Sedoheptulose 7-phosphate ⇌ D-Fructose 6-phosphate + D-Erythrose 4-phosphate | cytosol | 2.2.1.2 | Pseudomonas_E_iridis_S35_bc30__testmultiplegenomes.RAST.CDS.1690 | -
R_rxn01275: ATP D Gluconate 6 phosphotransferase | ATP + D-Gluconate → H+ + ADP + 6-Phospho-D-gluconate | cytosol | 2.7.1.12 | Pseudomonas_E_iridis_S35_bc30__testmultiplegenomes.RAST.CDS.1183 | -
R_rxn01115: 6 phospho D gluconate NADP plus 2 oxidoreductase decarboxylating | Nicotinamide adenine dinucleotide phosphate + 6-Phospho-D-gluconate → CO2 + Nicotinamide adenine dinucleotide phosphate - reduced + D-Ribulose 5-phosphate | cytosol | 1.1.1.351, 1.1.1.44 | Pseudomonas_E_iridis_S35_bc30__testmultiplegenomes.RAST.CDS.2758 or Pseudomonas_E_iridis_S35_bc30__testmultiplegenomes.RAST.CDS.2758 | -
R_rxn01475: 6 phospho D gluconate NADP plus 2 oxidoreductase | Nicotinamide adenine dinucleotide phosphate + 6-Phospho-D-gluconate ⇌ Nicotinamide adenine dinucleotide phosphate - reduced + 6-Phospho-2-dehydro-D-gluconate | cytosol | 1.1.1.43 | Pseudomonas_E_iridis_S35_bc30__testmultiplegenomes.RAST.CDS.2443 | -
R_rxn01477: 6 Phospho D gluconate hydro lyase2 dehydro 3 deoxy 6 phospho D gluconate forming | 6-Phospho-D-gluconate → H2O + 2-Dehydro-3-deoxy-D-gluconate 6-phosphate | cytosol | 4.2.1.12 | Pseudomonas_E_iridis_S35_bc30__testmultiplegenomes.RAST.CDS.1148 | -
R_rxn15296: 6 Phospho D gluconate hydro lyase2 dehydro 3 deoxy 6 phospho D gluconate forming | 6-Phospho-D-gluconate → H2O + 2-Dehydro-3-deoxy-D-galactonate 6-phosphate | cytosol | 4.2.1.12 | Pseudomonas_E_iridis_S35_bc30__testmultiplegenomes.RAST.CDS.1148 | -
R_rxn01279: D Gluconate acceptor 2 oxidoreductase | H+ + Flavin adenine dinucleotide oxidized + D-Gluconate ⇌ Flavin adenine dinucleotide reduced + 2-Dehydro-D-gluconate | cytosol | 1.1.99.3 | Pseudomonas_E_iridis_S35_bc30__testmultiplegenomes.RAST.CDS.5419 or Pseudomonas_E_iridis_S35_bc30__testmultiplegenomes.RAST.CDS.5420 or Pseudomonas_E_iridis_S35_bc30__testmultiplegenomes.RAST.CDS.5418 | -
R_rxn01109: beta D Glucose NADP plus 1 oxoreductase | Nicotinamide adenine dinucleotide phosphate + glc_bD ⇌ H+ + Nicotinamide adenine dinucleotide phosphate - reduced + D Glucono 1 5 lactone | cytosol | 1.1.1.119, 1.1.1.47 | Pseudomonas_E_iridis_S35_bc30__testmultiplegenomes.RAST.CDS.3608 | -
R_rxn01476: 6 Phospho D glucono 1 5 lactone lactonohydrolase | H2O + 6-phospho-D-glucono-1,5-lactone → H+ + 6-Phospho-D-gluconate | cytosol | 3.1.1.31 | Pseudomonas_E_iridis_S35_bc30__testmultiplegenomes.RAST.CDS.1162 | -
R_rxn01987: R02750 | H+ + ADP + 2-Deoxy-D-ribose 5-phosphate ⇌ ATP + Deoxyribose | cytosol | 2.7.1.15 | Pseudomonas_E_iridis_S35_bc30__testmultiplegenomes.RAST.CDS.3518 | -
R_rxn04651: ATP ribose 1 5 bisphosphate phosphotransferase | ATP + D-Ribose 1,5-bisphosphate → H+ + ADP + 5-Phospho-alpha-D-ribose 1-diphosphate | cytosol | 2.7.4.23 | Pseudomonas_E_iridis_S35_bc30__testmultiplegenomes.RAST.CDS.1250 | -
R_rxn08647: ATP R glycerate 2 phosphotransferase | ATP + glyc_R → H+ + ADP + D-Glycerate 2-phosphate | cytosol | 2.7.1.-, 2.7.1.165, 2.7.1.31 | Pseudomonas_E_iridis_S35_bc30__testmultiplegenomes.RAST.CDS.3902 | -